Geraniol degradation in Streptococcus agalactiae CCUG 49086
Subsystem of AGORA2 Streptococcus agalactiae CCUG 49086, a genome-scale metabolic model of Streptococcus agalactiae CCUG 49086, version 2.01. It holds 3 reactions and 5 genes.

- H2O + NAD+ + trans-Citral <=> Geranic acid + 2 H+ + NADH in the cytosol. geranial:NAD+ oxidoreductase, encoded by WP_000542446.1 or SAG0078_RS117225.
- 3-Hydroxy-5-methylhex-4-enoyl-CoA + NAD+ <=> 5-Methyl-3-oxo-4-hexenoyl-CoA + H+ + NADH in the cytosol. 3-hydroxy-5-methylhex-4-enoyl-CoA:NAD+ oxidoreductase, encoded by SAG0078_RS114285.
- 3-Hydroxy-3-(4-methylpent-3-en-1-yl)glutaryl-CoA <=> 7-Methyl-3-oxo-6-octenoyl-CoA + Acetate in the cytosol. 3-hydroxy-3-(4-methylpent-3-en-1-yl)glutaryl-CoA acetate-lyase, encoded by SAG0078_RS116250 or WP_000654095.1.